One subsystem of KBase model GCF_000235405.2, a genome-scale metabolic model of Fervidobacterium pennivorans DSM 9078: 3 reactions and 3 genes.
The model file names no subsystems; reactions are grouped by the subsystem or pathway that their identifiers have in BiGG, VMH, KEGG or MetaCyc, so a group may be only a fragment of its pathway.

reaction | equation | compartment | EC | gene rule | PMID
(S)-methylmalonyl-CoA carboxy-lyase (propanoyl-CoA-forming) | H+ + D-methylmalonyl-CoA → CO2 + Propionyl-CoA | cytosol | 4.1.1.41, 4.1.1.94, 7.2.4.3 | FERPE_RS08010 | -
glycerone-phosphate phosphate-lyase (methylglyoxal-forming) | Glycerone-phosphate → Phosphate + 2-Oxopropanal | cytosol | 4.2.3.3 | FERPE_RS00435 | -
ATP:propanoate phosphotransferase | ATP + Propionate ⇌ ADP + Propionyl phosphate | cytosol | 2.7.2.1, 2.7.2.15 | FERPE_RS02420 | -

Genes: FERPE_RS08010, FERPE_RS00435, FERPE_RS02420

Subsystem: Propanoate metabolism